# De Novo Triacylglycerol Biosynthesis TG(18:1(11Z)/18:4(6Z,9Z,12Z,15Z)/22:0) (SMP0066211, PW067221)

Organism: Mus musculus
Category: Metabolite Pathway / Metabolic

## Steps
1. NADH + Dihydroxyacetone phosphate + Hydrogen Ion => NAD + Glycerol 3-phosphate; enzyme: Glycerol-3-phosphate dehydrogenase [NAD(+)], cytoplasmic (Gpd1)
2. Glycerol 3-phosphate + cis-Vaccenoyl-CoA => Coenzyme A + LPA(18:1(11Z)/0:0); enzyme: Glycerol-3-phosphate acyltransferase 1, mitochondrial (Gpam)
3. Transport: LPA(18:1(11Z)/0:0) [Mitochondrial Outer Membrane] => LPA(18:1(11Z)/0:0) [Endoplasmic Reticulum Membrane]
4. Stearidonoyl-CoA + LPA(18:1(11Z)/0:0) => Coenzyme A + PA(18:1(11Z)/18:4(6Z,9Z,12Z,15Z)); enzyme: 1-acyl-sn-glycerol-3-phosphate acyltransferase beta (Agpat2)
5. Water + PA(18:1(11Z)/18:4(6Z,9Z,12Z,15Z)) => DG(18:1(11Z)/18:4(6Z,9Z,12Z,15Z)/0:0) + Phosphate; enzyme: Phosphatidate phosphatase LPIN1 (Lpin1)
6. DG(18:1(11Z)/18:4(6Z,9Z,12Z,15Z)/0:0) + Docosanoyl-CoA => Coenzyme A + TG(18:1(11Z)/18:4(6Z,9Z,12Z,15Z)/22:0); enzyme: Diacylglycerol O-acyltransferase 1 (Dgat1)

## Linked pathways
Glycolysis via Dihydroxyacetone phosphate

## Proteins
Diacylglycerol O-acyltransferase 1 (Dgat1, Q9Z2A7); Glycerol-3-phosphate acyltransferase 1, mitochondrial (Gpam, Q61586); Phosphatidate phosphatase LPIN1 (Lpin1, Q91ZP3); 1-acyl-sn-glycerol-3-phosphate acyltransferase beta (Agpat2, Q8K3K7); Glycerol-3-phosphate dehydrogenase [NAD(+)], cytoplasmic (Gpd1, P13707)

## Metabolites
Coenzyme A; DG(18:1(11Z)/18:4(6Z,9Z,12Z,15Z)/0:0); Dihydroxyacetone phosphate; Docosanoyl-CoA; Glycerol 3-phosphate; Hydrogen Ion; LPA(18:1(11Z)/0:0); NAD; NADH; PA(18:1(11Z)/18:4(6Z,9Z,12Z,15Z)); Phosphate; Stearidonoyl-CoA; TG(18:1(11Z)/18:4(6Z,9Z,12Z,15Z)/22:0); Water; cis-Vaccenoyl-CoA

## Description
A triglyceride (TG, triacylglycerol, TAG, or triacylglyceride) is an ester derived from glycerol and three fatty acids. Triglycerides are the main constituents of body fat in humans and other animals, as well as vegetable fat. They are also present in the blood to enable the bidirectional transference of adipose fat and blood glucose from the liver, and are a major component of human skin oils (Wikipedia). De novo biosynthesis of triglycerides is also known as the phosphatidic acid pathway, and it is mainly associated with the liver and adipose tissue. All membrane-localized enzymes are coloured dark green in the image. First, dihydroxyacetone phosphate (or glycerone phosphate) from glycolysis is used by the cytosolic enzyme glycerol-3-phosphate dehydrogenase [NAD(+)] to synthesize sn-glycerol 3-phosphate. Second, the mitochondrial outer membrane enzyme glycerol-3-phosphate acyltransferase esterifies an acyl-group to the sn-1 position of sn-glycerol 3-phosphate to form 1-acyl-sn-glycerol 3-phosphate (lysophosphatidic acid or LPA). The next three steps are localized to the endoplasmic reticulum membrane. The enzyme 1-acyl-sn-glycerol-3-phosphate acyltransferase converts LPA into phosphatidic acid (1,2-diacyl-sn-glycerol 3-phosphate) by esterifying an acyl-group to the sn-2 position of the glycerol backbone. Next, magnesium-dependent phosphatidate phosphatase catalyzes the conversion of phosphatidic acid into diacylglycerol. Last, the enzyme diacylglycerol O-acyltransferase synthesizes triacylglycerol from diacylglycerol and a fatty acyl-CoA.

## References
PMID 8944226, PMID 3027100, PMID 3755721, PMID 3015943, PMID 11792863, PMID 11138012, PMID 16141072